HS (PaulineGHG/aucomana): 6-hydroxymethyl-dihydropterin diphosphate biosynthesis III (Chlamydia)
Organism: an organism or community that the file does not name
3 reactions and 5 genes.

reaction | equation | compartment | EC | gene rule | PMID
GTP-CYCLOHYDRO-II-RXN: GTP cyclohydrolase II | 3 H2O + GTP → 2 H+ + diphosphate + 2,5-diamino-6-(5-phospho-D-ribosylamino)pyrimidin-4(3H)-one + formate | cytosol | - | (CP000802_1_3216) or (CP000802_1_1381) | -
H2NEOPTERINALDOL-RXN: dihydroneopterin aldolase | D-erythro-7,8-dihydroneopterin → 6-(hydroxymethyl)-7,8-dihydropterin + glycolaldehyde | cytosol | - | (CP000802_1_2442) or (CP000802_1_3234) | -
H2PTERIDINEPYROPHOSPHOKIN-RXN: 2-amino-4-hydroxy-6- hydroxymethyldihydropteridine pyrophosphokinase | 6-(hydroxymethyl)-7,8-dihydropterin + ATP → H+ + (7,8-dihydropterin-6-yl)methyl diphosphate + AMP | cytosol | - | CP000802_1_0145 | -

Genes: CP000802_1_3216, CP000802_1_1381, CP000802_1_2442, CP000802_1_3234, CP000802_1_0145